iCN718 strain model 696749.3: Tryptophan metabolism
Organism: Acinetobacter baumannii strain 696749.3
11 reactions and 18 genes.

reaction | equation | compartment | EC | gene rule | PMID
Tryptophanyl-tRNA synthetase | ATP C10H12N5O13P3 + TRNA(Trp) + L-Tryptophan => AMP C10H12N5O7P + Diphosphate + L-Tryptophanyl-tRNA(Trp) | cytosol | 6.1.1.2 | ABAYE0788 | -
Amidase | H2O + Indole 3 acetamide C10H10N2O <=> Indole 3 acetate C10H8NO2 + Ammonium | cytosol | 3.5.1.4 | ABAYE1700 or ABAYE2422 | -
L-Formylkynurenine hydrolase | L Formylkynurenine C11H12N2O4 + H2O <=> L-Alanine + H+ + N-Formylanthranilate | cytosol | 3.7.1.3 | ABAYE1599 | -
Kynureninase | L Kynurenine C10H12N2O3 + H2O <=> L-Alanine + Anthranilate + H+ | cytosol | 3.7.1.3 | ABAYE1599 | -
3 Hydroxy L kynurenine hydrolase | H2O + 3 Hydroxy L kynurenine C10H12N2O4 <=> 3 Hydroxyanthranilate C7H7NO3 + L-Alanine | cytosol | 3.7.1.3 | ABAYE1599 | -
CTLSE | 2 3 Hydroxyanthranilate C7H7NO3 + 2 O2 => Cinnavalinante + 2 Hydrogen peroxide | cytosol | - | ABAYE2270 or ABAYE2342 or ABAYE3366 | -
Indole 3 pyruvate decarboxylase | H+ + Indolepyruvate C11H8NO3 <=> CO2 + Indole 3 acetaldehyde C10H9NO | cytosol | 4.1.1.43, 4.1.1.74 | ABAYE1030 | -
Aldehyde dehydrogenase (indole-3-acetaldehyde, NAD) | H2O + Indole 3 acetaldehyde C10H9NO + Nicotinamide adenine dinucleotide => 2 H+ + Indole 3 acetate C10H8NO2 + Nicotinamide adenine dinucleotide - reduced | cytosol | 1.2.1.3 | ABAYE1028 or ABAYE1460 or ABAYE2333 or ABAYE2837 | -
Aldehyde dehydrogenase  indole 3 acetaldehyde  NADP | H2O + Indole 3 acetaldehyde C10H9NO + Nicotinamide adenine dinucleotide phosphate => 2 H+ + Indole 3 acetate C10H8NO2 + Nicotinamide adenine dinucleotide phosphate - reduced | cytosol | 1.2.1.5 | ABAYE1028 or ABAYE1460 or ABAYE2333 or ABAYE2837 | -
ODH2E | 2 Oxoadipate + Coenzyme A + Nicotinamide adenine dinucleotide => CO2 + Glutaryl-CoA mitochondria + Nicotinamide adenine dinucleotide - reduced | cytosol | - | ABAYE0780 | -
MTFF | 5-Methyltetrahydrofolate + 3-(2-Aminoethyl)-1H-indol-5-ol <=> 5-Formyltetrahydrofolate + H2O + 5-MeOT | cytosol | - | ABAYE0624 or ABAYE2481 or ABAYE2566 or ABAYE2771 or ABAYE2871 | -

Genes: ABAYE0788, ABAYE1028, ABAYE1460, ABAYE2333, ABAYE2837, ABAYE1700, ABAYE2422, ABAYE1599, ABAYE1030, ABAYE2270, ABAYE2342, ABAYE3366, ABAYE0780, ABAYE0624, ABAYE2481, ABAYE2566, ABAYE2771, ABAYE2871